Retinol metabolism in Alteromonas macleodii (strain Balearic Sea AD45)
Subsystem of Path2Models BMID000000142323, a genome-scale metabolic model of Alteromonas macleodii (strain Balearic Sea AD45). It holds 2 reactions and 1 gene.
The model assigns no subsystems; reactions are grouped by the KEGG pathway of their KEGG reaction, so a group may be only a fragment of its pathway. Arrows are two-way because the pipeline did not curate directions.

1. retinol:NAD+ oxidoreductase (MNXR4592_i), EC 1.1.1.1, 1.1.1.105
   H(+) + NADH(2-) + retinal ⇌ all-trans-retinol + NAD(+)  (intracellular)
   Genes: AMBAS45_15075

2. retinol: NADP+ oxidoreductase (MNXR4593_i), EC 1.1.1.-, 1.1.1.105, 1.1.1.300
   H(+) + retinal + NADPH ⇌ all-trans-retinol + NADP(+)  (intracellular)
   Genes: AMBAS45_15075